One subsystem of output_orthofinder_from_CFT073 (PaulineGHG/aucomana), a genome-scale metabolic model of an organism or community that the file does not name: 4 reactions and 4 genes.

1. Aconitate hydratase 2
   (2R,3S)-2-methylisocitrate <=> cis-2-methylaconitate + H2O  (cytosol)
   Genes: EC042_0117

2. Probable methylisocitrate lyase
   (2R,3S)-2-methylisocitrate <=> succinate + pyruvate  (cytosol)
   Genes: EC042_0367

3. Propionate--CoA ligase
   CoA + propanoate + ATP => propanoyl-CoA + diphosphate + AMP  (cytosol)
   Genes: EC042_0371

4. 2-methylcitrate synthase
   propanoyl-CoA + H2O + oxaloacetate <=> (2S,3S)-2-methylcitrate + CoA + H+  (cytosol)
   Genes: EC042_0369

Genes: EC042_0369, EC042_0117, EC042_0367, EC042_0371

Subsystem: 2-methylcitrate cycle II